One subsystem of Lactobacillus johnsonii strain UMNLJ114 (Tjmoutinho/Lactobacillus), a genome-scale metabolic model of Lactobacillus johnsonii: 6 reactions and 6 genes.
The model file names no subsystems; reactions are grouped by the subsystem or pathway that their identifiers have in BiGG, VMH, KEGG or MetaCyc, so a group may be only a fragment of its pathway.

1. ATP:(R)-glycerate 3-phosphotransferase, EC 2.7.1.31
   ATP + Glycerate <=> ADP + H+ + 3-Phosphoglycerate  (cytosol)
   Genes: 33959_._337_._peg_._1521 or 33959_._337_._peg_._654

2. rxn12191, EC 1.1.1.-, 1.1.1.1
   NADP + Choline <=> NADPH + H+ + Betaine aldehyde  (cytosol)
   Genes: 33959_._337_._peg_._1670

3. choline dehydrogenase, EC 1.1.1.1
   NAD + Choline <=> NADH + H+ + Betaine aldehyde  (cytosol)
   Genes: 33959_._337_._peg_._1670

4. S-Adenosyl-L-methionine:glycine N-methyltransferase, EC 2.1.1.156, 2.1.1.162, 2.1.1.20
   S-Adenosyl-homocysteine + H+ + Sarcosine => S-Adenosyl-L-methionine + Glycine  (cytosol)

5. 5,10-Methylenetetrahydrofolate:glycine hydroxymethyltransferase, EC 2.1.2.1
   H2O + Glycine + 5-10-Methylenetetrahydrofolate <=> L-Serine + Tetrahydrofolate  (cytosol)
   Genes: 33959_._337_._peg_._2018

6. L-serine ammonia-lyase, EC 4.2.1.13, 4.3.1.17, 4.3.1.19
   L-Serine => NH3 + Pyruvate  (cytosol)
   Genes: 33959_._337_._peg_._214 and 33959_._337_._peg_._215

Subsystem: Glycine, serine and threonine metabolism